De Novo Triacylglycerol Biosynthesis TG(i-21:0/i-15:0/a-15:0) (SMP0041331, PW042235)

Organism: Homo sapiens
Category: Metabolic

Summary:
A triglyceride (TG, triacylglycerol, TAG, or triacylglyceride) is an ester derived from glycerol and three fatty acids. Triglycerides are the main constituents of body fat in humans and other animals, as well as vegetable fat. They are also present in the blood to enable the bidirectional transference of adipose fat and blood glucose from the liver, and are a major component of human skin oils. (Wikipedia) De novo biosynthesis of triglycerides is also known as the phosphatidic acid pathway, and it is mainly associated with the liver and adipose tissue. All membrane-localized enzymes are coloured dark green in the image. First, dihydroxyacetone phosphate (or glycerone phosphate) from glycolysis is used by the cytosolic enzyme glycerol-3-phosphate dehydrogenase [NAD(+)] to synthesize sn-glycerol 3-phosphate. Second, the mitochondrial outer membrane enzyme glycerol-3-phosphate acyltransferase esterifies an acyl-group to the sn-1 position of sn-glycerol 3-phosphate to form 1-acyl-sn-glycerol 3-phosphate (lysophosphatidic acid or LPA). The next three steps are localized to the endoplasmic reticulum membrane. The enzyme 1-acyl-sn-glycerol-3-phosphate acyltransferase converts LPA into phosphatidic acid (1,2-diacyl-sn-glycerol 3-phosphate) by esterifying an acyl-group to the sn-2 position of the glycerol backbone. Next, magnesium-dependent phosphatidate phosphatase catalyzes the conversion of phosphatidic acid into diacylglycerol. Last, the enzyme diacylglycerol O-acyltransferase synthesizes triacylglycerol from diacylglycerol and a fatty acyl-CoA.

Reactions:
1. NADH + Dihydroxyacetone phosphate + Hydrogen Ion => NAD + Glycerol 3-phosphate; catalyst: Glycerol-3-phosphate dehydrogenase [NAD(+)], cytoplasmic (GPD1)
2. Isoheneicosanoyl-CoA + Glycerol 3-phosphate => Coenzyme A + LPA(i-21:0/0:0); catalyst: Glycerol-3-phosphate acyltransferase 1, mitochondrial (GPAM)
3. Isopentadecanoyl-CoA + LPA(i-21:0/0:0) => Coenzyme A + PA(i-21:0/i-15:0); catalyst: 1-acyl-sn-glycerol-3-phosphate acyltransferase alpha (AGPAT1)
4. PA(i-21:0/i-15:0) + Water => DG(i-21:0/i-15:0/0:0) + Phosphate; catalyst: Phosphatidate phosphatase LPIN1 (LPIN1)
5. Anteisopentadecanoyl-CoA + DG(i-21:0/i-15:0/0:0) => Coenzyme A + TG(i-21:0/i-15:0/a-15:0); catalyst: Diacylglycerol O-acyltransferase 1 (DGAT1)

Linked pathways:
Glycolysis via Dihydroxyacetone phosphate

Proteins:
Glycerol-3-phosphate acyltransferase 1, mitochondrial (GPAM, Q9HCL2); Glycerol-3-phosphate dehydrogenase [NAD(+)], cytoplasmic (GPD1, P21695); 1-acyl-sn-glycerol-3-phosphate acyltransferase alpha (AGPAT1, Q99943); Diacylglycerol O-acyltransferase 1 (DGAT1, O75907); Phosphatidate phosphatase LPIN1 (LPIN1, Q14693)

Metabolites:
Anteisopentadecanoyl-CoA; Coenzyme A; DG(i-21:0/i-15:0/0:0); Dihydroxyacetone phosphate; Glycerol 3-phosphate; Hydrogen Ion; Isoheneicosanoyl-CoA; Isopentadecanoyl-CoA; LPA(i-21:0/0:0); NAD; NADH; PA(i-21:0/i-15:0); Phosphate; TG(i-21:0/i-15:0/a-15:0); Water

References:
PMID 18238778, PMID 21873652, PMID 16214399, PMID 8944226, PMID 24549054, PMID 7772607, PMID 14702039, PMID 17974005